One subsystem of Generated by homology with MetaCyc database (JunGeng/Microbiota-D3), a genome-scale metabolic model of Pseudocoprococcus catus: 3 reactions and 2 genes.

reaction | equation | compartment | EC | gene rule | PMID
dTDP kinase | ATP + dTDP => ADP + dTTP | system | 2.7.4.6 | WP_015513742.1 | -
dCMP kinase | ATP + dCMP => ADP + dCDP | system | 2.7.4.25, 2.7.4.14, 2.7.4.13 | WP_117526820.1 | -
dCDP kinase | ATP + dCDP => ADP + dCTP | system | 2.7.4.6 | WP_015513742.1 | -

Subsystem: pyrimidine deoxyribonucleotide phosphorylation